Lipopolysaccharide Biosynthesis / Recycling in Achromobacter xylosoxidans
Subsystem of Achromobacter xylosoxidans GCA_900009125.1 (cristalzucsd/Achromobacter_xylosoxidans), a genome-scale metabolic model of Achromobacter xylosoxidans. It holds 41 reactions and 34 genes.
The model file names no subsystems; reactions are grouped by the subsystem or pathway that their identifiers have in BiGG, VMH, KEGG or MetaCyc, so a group may be only a fragment of its pathway.

reaction | equation | compartment | EC | gene rule | PMID
GLCTR1: Glucosyltransferase I (LPS core synthesis) | Inner core oligosaccharide lipid A (E coli) + UDPglucose -> H+ + Glucosyl-inner core oligosaccharide lipid A + UDP | cytoplasm | - | G_CUR70763__46__1 [CUR70763.1] | -
GLCTR3: Glucosyltransferase III (LPS core synthesis) | Glucosyl-galactosyl-glucosyl-inner core oligosaccharide lipid A + UDPglucose -> H+ + Glucosyl-glucosyl-galactosyl-glucosyl-inner core oligosaccharide lipid A + UDP | cytoplasm | - | G_CUR70761__46__1 [CUR70761.1] | -
HEPT4: Heptosyltransferase IV (LPS core synthesis) | ADP-L-glycero-D-manno-heptose + Glucosyl-glucosyl-galactosyl-glucosyl-inner core oligosaccharide lipid A -> H+ + ADP + Core oligosaccharide lipid A | cytoplasm | 2.4.1.56 | G_CUR74425__46__1 [CUR74425.1] | -
COLIPAabcpp: Core oligosaccharide lipid A transport via ABC system (periplasm) | ATP [cytoplasm] + H2O [cytoplasm] + Core oligosaccharide lipid A [cytoplasm] -> H+ [cytoplasm] + ADP [cytoplasm] + Phosphate [cytoplasm] + Core oligosaccharide lipid A [periplasm] | several | - | G_CUR70754__46__1 [CUR70754.1] | -
COLIPAabctex: Core oligosaccharide lipid A transport via ABC system (periplasm to extracellular) | ATP [cytoplasm] + Core oligosaccharide lipid A [periplasm] + H2O [cytoplasm] -> H+ [cytoplasm] + ADP [cytoplasm] + Phosphate [cytoplasm] + Core oligosaccharide lipid A [extracellular] | several | - | (G_CUR78878__46__1 [CUR78878.1] or G_CUR78878__46__1 [CUR78878.1]) and G_CUR72996__46__1 [CUR72996.1] and G_CUR72997__46__1 [CUR72997.1] and G_CUR71175__46__1 [CUR71175.1] and G_CUR71992__46__1 [CUR71992.1] and G_CUR72998__46__1 [CUR72998.1] and G_CUR71751__46__1 [CUR71751.1] | -
LIPAHT2ex: Core oligosaccharide lipid A:hexadecanoate transferase (n-C16:0) (extracellular membrane) | H+ + Core oligosaccharide lipid A + Hexadecanoate (n-C16:0) -> Hepta-acylated core oligosaccharide lipid A (E. coli) + H2O | extracellular | - | G_CUR71795__46__1 [CUR71795.1] | -
K2L4Aabctex: KDO(2)-lipid IV A transport via ABC system (periplasm to extracellular) | ATP [cytoplasm] + KDO(2)-lipid IV(A) [periplasm] + H2O [cytoplasm] -> H+ [cytoplasm] + ADP [cytoplasm] + Phosphate [cytoplasm] + KDO(2)-lipid IV(A) [extracellular] | several | - | G_CUR72996__46__1 [CUR72996.1] | -
ACOLIPAabctex: Arabinose modified core oligosaccharide lipid A transport via ABC system (periplasm to extracellular) | ATP [cytoplasm] + 4-Amino-4-deoxy-L-arabinose modified core oligosaccharide lipid A [periplasm] + H2O [cytoplasm] -> H+ [cytoplasm] + ADP [cytoplasm] + Phosphate [cytoplasm] + 4-Amino-4-deoxy-L-arabinose modified core oligosaccharide lipid A [extracellular] | several | - | G_CUR72996__46__1 [CUR72996.1] | -
COLIPAPabctex: Core oligosaccharide lipid A diphosphate transport via ABC system (periplasm to extracellular) | Core oligosaccharide lipid A diphosphate [periplasm] + ATP [cytoplasm] + H2O [cytoplasm] -> H+ [cytoplasm] + ADP [cytoplasm] + Phosphate [cytoplasm] + Core oligosaccharide lipid A diphosphate [extracellular] | several | - | G_CUR72996__46__1 [CUR72996.1] | -
S7PI: Sedoheptulose 7-phosphate isomerase | Sedoheptulose 7-phosphate -> D-Glycero-D-manno-heptose 7-phosphate | cytoplasm | 5.3.1.28 | G_CUR72984__46__1 [CUR72984.1] | -
GMHEPK: D-glycero-D-manno-heptose 7-phosphate kinase | ATP + D-Glycero-D-manno-heptose 7-phosphate -> H+ + ADP + D-Glycero-D-manno-heptose 1,7-bisphosphate | cytoplasm | - | G_CUR71036__46__1 [CUR71036.1] | -
GMHEPPA: D-glycero-D-manno-heptose 1,7-bisphosphate phosphatase | H2O + D-Glycero-D-manno-heptose 1,7-bisphosphate -> Phosphate + D-Glycero-D-manno-heptose 1-phosphate | cytoplasm | - | G_CUR71739__46__1 [CUR71739.1] | -
GMHEPAT: D-glycero-D-manno-hepose 1-phosphate adenyltransferase | H+ + ATP + D-Glycero-D-manno-heptose 1-phosphate -> Diphosphate + ADP-D-glycero-D-manno-heptose | cytoplasm | 2.7.7.70 | G_CUR72110__46__1 [CUR72110.1] or G_CUR71036__46__1 [CUR71036.1] | -
AGMHE: ADP-D-glycero-D-manno-heptose epimerase | ADP-D-glycero-D-manno-heptose -> ADP-L-glycero-D-manno-heptose | cytoplasm | 5.1.3.20 | G_CUR71035__46__1 [CUR71035.1] | -
HEPT1: Heptosyltransferase I (LPS core synthesis) | ADP-L-glycero-D-manno-heptose + KDO(2)-lipid (A) -> H+ + Heptosyl-kdo2-lipidA + ADP | cytoplasm | 2.4 | G_CUR72804__46__1 [CUR72804.1] | -
HEPT3: Heptosyltransferase III (LPS core synthesis) | ADP-L-glycero-D-manno-heptose + Phospho-heptosyl-heptosyl-kdo2-lipidA -> Heptosyl-phospho-heptosyl-heptosyl-kdo2-lipidA + H+ + ADP | cytoplasm | - | G_CUR72804__46__1 [CUR72804.1] | -
UPLA4FNT: Undecaprenyl phosphate-L-Ara4FN transferase | Uridine 5''-diphospho-{beta}-4-deoxy-4-formamido-L-arabinose + Undecaprenyl phosphate -> Undecaprenyl phosphate-4-amino-4-formyl-L-arabinose + UDP | cytoplasm | - | G_CUR71886__46__1 [CUR71886.1] | -
ENLIPAabctex: Phosphoethanolamine lipid A transport via ABC system (periplasm to extracellular) | ATP [cytoplasm] + Phosphoethanolamine KDO(2)-lipid (A) [periplasm] + H2O [cytoplasm] -> H+ [cytoplasm] + ADP [cytoplasm] + Phosphate [cytoplasm] + Phosphoethanolamine KDO(2)-lipid (A) [extracellular] | several | - | G_CUR72610__46__1 [CUR72610.1] | -
UAGAAT: UDP-N-acetylglucosamine acyltransferase | UDP-N-acetyl-D-glucosamine + (R)-3-Hydroxytetradecanoyl-[acyl-carrier protein] <-> UDP-3-O-(3-hydroxytetradecanoyl)-N-acetylglucosamine + Acyl carrier protein | cytoplasm | 2.3.1.129 | G_CUR75498__46__1 [CUR75498.1] | -
UHGADA: UDP-3-O-acetylglucosamine deacetylase | UDP-3-O-(3-hydroxytetradecanoyl)-N-acetylglucosamine + H2O -> Acetate + UDP-3-O-(3-hydroxytetradecanoyl)-D-glucosamine | cytoplasm | 3.5.1.108 | G_CUR71807__46__1 [CUR71807.1] | -
U23GAAT: UDP-3-O-(3-hydroxymyristoyl)glucosamine acyltransferase | UDP-3-O-(3-hydroxytetradecanoyl)-D-glucosamine + (R)-3-Hydroxytetradecanoyl-[acyl-carrier protein] -> H+ + UDP-2,3-bis(3-hydroxytetradecanoyl)glucosamine + Acyl carrier protein | cytoplasm | 2.3.1.191 | G_CUR75495__46__1 [CUR75495.1] | -
USHD: UDP-sugar hydrolase | UDP-2,3-bis(3-hydroxytetradecanoyl)glucosamine + H2O -> 2 H+ + UMP + 2,3-Bis(3-hydroxytetradecanoyl)-beta-D-glucosaminyl 1-phosphate | cytoplasm | 3.6.1.54 | G_CUR78459__46__1 [CUR78459.1] | -
LPADSS: Lipid A disaccaride synthase | 2,3-Bis(3-hydroxytetradecanoyl)-beta-D-glucosaminyl 1-phosphate + UDP-2,3-bis(3-hydroxytetradecanoyl)glucosamine -> H+ + Lipid A Disaccharide + UDP | cytoplasm | 2.4.1.182 | G_CUR75500__46__1 [CUR75500.1] | -
TDSK: Tetraacyldisaccharide 4'kinase | ATP + Lipid A Disaccharide -> H+ + ADP + 2,3,2'3'-Tetrakis(beta-hydroxymyristoyl)-D-glucosaminyl-1,6-beta-D-glucosamine 1,4'-bisphosphate | cytoplasm | 2.7.1.130 | G_CUR77668__46__1 [CUR77668.1] | -
MOAT: 3-deoxy-D-manno-octulosonic acid transferase | CMP-3-deoxy-D-manno-octulosonate + 2,3,2'3'-Tetrakis(beta-hydroxymyristoyl)-D-glucosaminyl-1,6-beta-D-glucosamine 1,4'-bisphosphate -> H+ + CMP + KDO-lipid IV(A) | cytoplasm | 2.4.99.12 | G_CUR72805__46__1 [CUR72805.1] | -
MOAT2: 3-deoxy-D-manno-octulosonic acid transferase | CMP-3-deoxy-D-manno-octulosonate + KDO-lipid IV(A) -> H+ + CMP + KDO(2)-lipid IV(A) | cytoplasm | 2.4.99.13 | G_CUR72805__46__1 [CUR72805.1] | -
EDTXS3: Endotoxin Synthesis (palmitoleoyl ACP) | Cis-hexadec-9-enoyl-[acyl-carrier protein] (n-C16:1) + KDO(2)-lipid IV(A) -> KDO(2)-lipid IV(A) with palmitoleoyl + Acyl carrier protein | cytoplasm | - | G_CUR72835__46__1 [CUR72835.1] | -
EDTXS4: Endotoxin Synthesis (myristoyl transferase) | KDO(2)-lipid IV(A) with palmitoleoyl + Myristoyl-ACP (n-C14:0ACP) -> Cold adapted KDO(2)-lipid (A) + Acyl carrier protein | cytoplasm | - | G_CUR72835__46__1 [CUR72835.1] | -
LIPACabcpp: Lipid (cold) A transport via ABC system (periplasm) | ATP [cytoplasm] + H2O [cytoplasm] + Cold adapted KDO(2)-lipid (A) [cytoplasm] -> H+ [cytoplasm] + Cold adapted KDO(2)-lipid (A) [periplasm] + ADP [cytoplasm] + Phosphate [cytoplasm] | several | - | G_CUR70754__46__1 [CUR70754.1] | -
CLIPAabctex: Cold lipid A transport via ABC system (periplasm to extracellular) | Cold adapted KDO(2)-lipid (A) [periplasm] + ATP [cytoplasm] + H2O [cytoplasm] -> H+ [cytoplasm] + ADP [cytoplasm] + Cold adapted KDO(2)-lipid (A) [extracellular] + Phosphate [cytoplasm] | several | - | G_CUR72996__46__1 [CUR72996.1] | -
EDTXS1: Endotoxin Synthesis (lauroyl transferase) | Dodecanoyl-ACP (n-C12:0ACP) + KDO(2)-lipid IV(A) -> KDO(2)-lipid IV(A) with laurate + Acyl carrier protein | cytoplasm | 2.3.1.241 | G_CUR72836__46__1 [CUR72836.1] or G_CUR72836__46__1 [CUR72836.1] | -
EDTXS2: Endotoxin Synthesis (myristoyl transferase) | KDO(2)-lipid IV(A) with laurate + Myristoyl-ACP (n-C14:0ACP) -> KDO(2)-lipid (A) + Acyl carrier protein | cytoplasm | 2.3.1.243 | G_CUR72835__46__1 [CUR72835.1] | -
LIPAabcpp: Lipid A transport via ABC system (periplasm) | KDO(2)-lipid (A) [cytoplasm] + ATP [cytoplasm] + H2O [cytoplasm] -> H+ [cytoplasm] + ADP [cytoplasm] + Phosphate [cytoplasm] + KDO(2)-lipid (A) [periplasm] | several | - | G_CUR70754__46__1 [CUR70754.1] | -
LIPAabctex: Lipid A transport via ABC system (periplasm to extracellular) | KDO(2)-lipid (A) [periplasm] + ATP [cytoplasm] + H2O [cytoplasm] -> H+ [cytoplasm] + ADP [cytoplasm] + Phosphate [cytoplasm] + KDO(2)-lipid (A) [extracellular] | several | - | (G_CUR78878__46__1 [CUR78878.1] or G_CUR78878__46__1 [CUR78878.1]) and G_CUR72996__46__1 [CUR72996.1] and G_CUR72997__46__1 [CUR72997.1] and G_CUR71175__46__1 [CUR71175.1] and G_CUR71992__46__1 [CUR71992.1] and G_CUR72998__46__1 [CUR72998.1] and G_CUR71751__46__1 [CUR71751.1] | -
LIPAHTex: Lipid A:hexadecanoate transferase (n-C16:0) (extracellular membrane) | H+ + KDO(2)-lipid (A) + Hexadecanoate (n-C16:0) -> Hepta-acylated KDO(2)-lipid (A) + H2O | extracellular | - | G_CUR71795__46__1 [CUR71795.1] | -
KDOPS: 3-deoxy -D-manno-octulosonic -acid 8-phosphate synthase | Phosphoenolpyruvate + H2O + D-Arabinose 5-phosphate -> Phosphate + 3-Deoxy-D-manno-octulosonate 8-phosphate | cytoplasm | 2.5.1.55 | G_CUR77524__46__1 [CUR77524.1] | -
KDOPP: 3-deoxy-manno-octulosonate-8-phosphatase | H2O + 3-Deoxy-D-manno-octulosonate 8-phosphate -> Phosphate + 3-Deoxy-D-manno-2-octulosonate | cytoplasm | 3.1.3.45 | G_CUR72999__46__1 [CUR72999.1] | -
KDOCT2: 3-deoxy-manno-octulosonate cytidylyltransferase | CTP + 3-Deoxy-D-manno-2-octulosonate -> Diphosphate + CMP-3-deoxy-D-manno-octulosonate | cytoplasm | 2.7.7.38 | G_CUR77673__46__1 [CUR77673.1] | -
O16A4COLIPAabctex: O16 antigen (x4) core oligosaccharide lipid A transport via ABC system (periplasm to extracellular) | ATP [cytoplasm] + H2O [cytoplasm] + (O16 antigen)x4 core oligosaccharide lipid A [periplasm] -> H+ [cytoplasm] + (O16 antigen)x4 core oligosaccharide lipid A [extracellular] + ADP [cytoplasm] + Phosphate [cytoplasm] | several | - | (G_CUR78878__46__1 [CUR78878.1] or G_CUR78878__46__1 [CUR78878.1]) and G_CUR72996__46__1 [CUR72996.1] and G_CUR72997__46__1 [CUR72997.1] and G_CUR71175__46__1 [CUR71175.1] and G_CUR71992__46__1 [CUR71992.1] and G_CUR72998__46__1 [CUR72998.1] and G_CUR71751__46__1 [CUR71751.1] | -
ECAtpp: Enterobacterial common antigen transferase (flippase, cytoplasm to periplasm) | Undecaprenyl-diphospho N-acetylglucosamine-N-acetylmannosaminuronate-N-acetamido-4,6-dideoxy-D-galactose [cytoplasm] -> Undecaprenyl-diphospho N-acetylglucosamine-N-acetylmannosaminuronate-N-acetamido-4,6-dideoxy-D-galactose [periplasm] | several | - | G_CUR72853__46__1 [CUR72853.1] | -
ECA4COLIPAabctex: Enterobacterial common antigen (x4) core oligosaccharide lipid A transport via ABC system (periplasm to extracellular) | ATP [cytoplasm] + (enterobacterial common antigen)x4 core oligosaccharide lipid A [periplasm] + H2O [cytoplasm] -> H+ [cytoplasm] + ADP [cytoplasm] + Phosphate [cytoplasm] + (enterobacterial common antigen)x4 core oligosaccharide lipid A [extracellular] | several | - | G_CUR70949__46__1 [CUR70949.1] | -